28080.85 (emmamglass/PATHGENN): Citrate cycle (TCA cycle)
Organism: Campylobacter upsaliensis
10 reactions and 14 genes.
The model file names no subsystems; reactions are grouped by the subsystem or pathway that their identifiers have in BiGG, VMH, KEGG or MetaCyc, so a group may be only a fragment of its pathway.
The model names genes by KEGG entries, such as cux:CUP3940_1284. These are probably homologs, not this organism's own genes.

- L-Malate <-> H2O + Fumarate in the cytosol. Fumarate Hydratase (EC 4.2.1.2), encoded by cux:CUP3940_1284.
- Succinate + Q <-> QH2 + Fumarate in the cytosol. Complex_II (EC 1.3.5.1), encoded by cux:CUP3940_1033 or cln:UPTC3659_0419 or chv:CHELV3228_0754 or cux:CUP3940_1032.
- ATP + Pyruvate + H2CO3 -> ADP + Phosphate + Oxaloacetate + H+ in the cytosol. Pyruvic Carboxylase (EC 6.4.1.1), encoded by cux:CUP3940_0490 or cux:CUP3940_0520.
- H2O + Acetyl-CoA + Oxaloacetate -> Citrate + CoA + H+ in the cytosol. Citrate Synthase (EC 2.3.3.1, 2.3.3.16, 2.3.3.3), encoded by cux:CUP3940_1562 or tav:G4V39_07690.
- Citrate <-> H2O + cis-Aconitate in the cytosol. Aconitate Hydratase (EC 4.2.1.3, 4.2.1.4), encoded by cux:CUP3940_0777.
- cis-Aconitate + H2O <-> Isocitrate in the cytosol. Aconitate Hydratase, Cytoplasmic, Putative / Citrate Hydro-Lyase/Aconitase, Putative (EC 4.2.1.3), encoded by cux:CUP3940_0777.
- Isocitrate + NADP <-> NADPH + H+ + Oxalosuccinate in the cytosol. Isocitrate:Nadp+ Oxidoreductase (EC 1.1.1.42), encoded by cux:CUP3940_0788.
- Oxalosuccinate + H+ -> CO2 + 2-Oxoglutarate in the cytosol. IDH (ambiguous) (EC 1.1.1.42, 4.1.1.-), encoded by cux:CUP3940_0788.
- NAD + L-Malate <-> NADH + Oxaloacetate + H+ in the cytosol. Malate Dehydrogenase (Nad) (EC 1.1.1.299, 1.1.1.37), encoded by cux:CUP3940_0789.
- ATP + CoA + Succinate <-> ADP + Phosphate + Succinyl-CoA in the cytosol. Succinate Thiokinase (EC 6.2.1.5), encoded by cux:CUP3940_0791 or cux:CUP3940_0790.

Genes: cux:CUP3940_1284, cux:CUP3940_0788, cux:CUP3940_0490, cux:CUP3940_0520, cux:CUP3940_1033, cln:UPTC3659_0419, chv:CHELV3228_0754, cux:CUP3940_1032, cux:CUP3940_1562, tav:G4V39_07690, cux:CUP3940_0777, cux:CUP3940_0791, cux:CUP3940_0790, cux:CUP3940_0789